One subsystem of SRR9206372.asm1 (Gibbons-Lab/2021_microbiome_course_data), a genome-scale metabolic model of an organism or community that the file does not name: 17 reactions and 12 genes.
The model file names no subsystems; reactions are grouped by the subsystem or pathway that their identifiers have in BiGG, VMH, KEGG or MetaCyc, so a group may be only a fragment of its pathway.

1. AAAN
   Acetaldehyde + Acetyl-CoA + H+ + NADH <-> S-acetoin + CoA + NAD+  (cytosol)
   Genes: k141_7_1

2. Alcohol dehydrogenase (butanol) NADP depnedent, EC 1.1.1.-, 1.1.1.1, 1.1.1.188, 1.1.1.2, 1.1.1.21
   Butanol + NADP+ -> Butanal + H+ + NADPH  (cytosol)
   Genes: k141_48_211
   KEGG R03545; MetaNetX MNXR95729

3. Butanol synthase, EC 1.1.1.-
   Butanal + H+ + NADH <-> 1-Butanol + NAD+  (cytosol)
   Genes: k141_17_136 or k141_24_117 or k141_24_238 or k141_48_211
   Rhea 33199, 33200; KEGG R03544; MetaNetX MNXR95728

4. Butanol synthase (NADPH), EC 1.1.1.-, 1.1.1.1, 1.1.1.188, 1.1.1.2, 1.1.1.21
   Butanal + H+ + NADPH -> 1-Butanol + NADP+  (cytosol)
   Genes: k141_17_136 or k141_48_211
   KEGG R03545; MetaNetX MNXR95729

5. 3-HYDROXYBUTYRATE-DEHYDROGENASE-RXN, EC 1.1.1.30
   (R)-3-Hydroxybutanoate + NAD+ <-> Acetoacetate + H+ + NADH  (cytosol)
   Genes: k141_24_238 or k141_48_401
   Rhea 20521, 20522; KEGG R01361; MetaNetX MNXR96232

6. Butyrate kinase, EC 2.7.2.7
   ATP + Butyrate (n-C4:0) <-> ADP + Butanoyl phosphate  (cytosol)
   Genes: k141_5_59
   MetaNetX MNXR96349

7. Phosphate butyryltransferase, EC 2.3.1.19
   Butanoyl-CoA + Phosphate <-> Butanoyl phosphate + CoA  (cytosol)
   Genes: k141_5_60
   Rhea 20892, 20893; KEGG R01174; MetaNetX MNXR102390

8. HCO3 equilibration reaction, EC 4.2.1.1
   CO2 + H2O <-> H+ + Bicarbonate  (cytosol)
   Genes: k141_16_62 (can also be spontaneous)
   Rhea 10748, 10749; KEGG R00132, R10092; MetaNetX MNXR100482

9. SSAH
   2 H+ + NADH + Succinic semialdehyde <-> 4-hydroxybutyrate + NAD+  (cytosol)

10. A4HBCT
   Acetyl-CoA + 4-hydroxybutyrate -> 4-Hydroxybutanoyl-CoA + Acetate + H+  (cytosol)
   Genes: k141_35_4

11. 4-hydroxybutanoyl-CoA dehydratase
   4-Hydroxybutanoyl-CoA -> H2O + Vinylacetyl-CoA  (cytosol)
   KEGG R05337; MetaNetX MNXR95008

12. T2ECR
   Crotonoyl-CoA + H+ + NADPH -> Butanoyl-CoA + NADP+  (cytosol)
   Genes: k141_24_154

13. BNOCA
   Butanoyl-CoA + H+ + NADPH -> Butanal + CoA + NADP+  (cytosol)
   Genes: k141_17_136 or k141_48_211

14. Butyryl-coA reductase (NADH), EC 1.2.1.10, 1.2.1.57, 1.2.1.87
   Butanoyl-CoA + H+ + NADH -> Butanal + CoA + NAD+  (cytosol)
   Genes: k141_17_136 or k141_48_211
   Rhea 22968, 22969; KEGG R01172; MetaNetX MNXR96320

15. Acetoin dehydrogenase, EC 1.1.1.303
   R Acetoin + NAD+ -> Diacetyl + H+ + NADH  (cytosol)
   Rhea 22900, 22901; KEGG R02855; MetaNetX MNXR95419

16. ACTD_1
   Diacetyl + NADH + H+ -> R Acetoin + NAD+  (cytosol)
   Genes: k141_54_57

17. SAOR
   Diacetyl + NADH + H+ -> S-acetoin + NAD+  (cytosol)
   Genes: k141_54_57

Genes: k141_35_4, k141_7_1, k141_54_57, k141_48_211, k141_24_238, k141_48_401, k141_17_136, k141_24_117, k141_5_59, k141_16_62, k141_5_60, k141_24_154

Subsystem: Butanoate metabolism